One subsystem of Lactobacillus zymae DSM 19395 (Tjmoutinho/Lactobacillus), a genome-scale metabolic model of Levilactobacillus zymae DSM 19395: 8 reactions and 5 genes.
The model file names no subsystems; reactions are grouped by the subsystem or pathway that their identifiers have in BiGG, VMH, KEGG or MetaCyc, so a group may be only a fragment of its pathway.

1. chenodeoxycholoyltaurine amidohydrolase, EC 3.5.1.24, 3.5.1.74
   H2O + Taurochenodeoxycholate <-> Taurine + Chenodiol  (cytosol)
   Genes: 1423817_._3_._peg_._1402 or 1423817_._3_._peg_._2391 or 1423817_._3_._peg_._557

2. Taurocholate amidohydrolase, EC 3.5.1.24
   H2O + Taurocholate <-> Taurine + Cholate  (cytosol)
   Genes: 1423817_._3_._peg_._1402 or 1423817_._3_._peg_._2391 or 1423817_._3_._peg_._557

3. Glycocholate amidohydrolase, EC 3.5.1.24
   H2O + Glycocholate <-> Glycine + Cholate  (cytosol)
   Genes: 1423817_._3_._peg_._1402 or 1423817_._3_._peg_._2391 or 1423817_._3_._peg_._557

4. Glycochenodeoxycholate amidohydrolase, EC 3.5.1.24
   H2O + Glycochenodeoxycholate <-> Glycine + Chenodiol  (cytosol)
   Genes: 1423817_._3_._peg_._1402 or 1423817_._3_._peg_._2391 or 1423817_._3_._peg_._557

5. 3alpha,7alpha,12alpha-trihydroxy-5beta-cholanoyl-CoA:propanoyl-CoA C-acyltransferase, EC 2.3.1.176
   Propionyl-CoA + Choloyl-CoA <-> CoA + 3alpha,7alpha,12alpha-Trihydroxy-5beta-24-oxocholestanoyl-CoA  (cytosol)
   Genes: 1423817_._3_._peg_._1028

6. 3alpha,7alpha,12alpha,24-tetrahydroxy-5beta-cholestanoyl-CoA:NAD+ oxidoreductase, EC 1.1.1.35
   NAD + 3alpha,7alpha,12alpha,24-Tetrahydroxy-5beta-cholestanoyl-CoA <-> NADH + H+ + 3alpha,7alpha,12alpha-Trihydroxy-5beta-24-oxocholestanoyl-CoA  (cytosol)
   Genes: 1423817_._3_._peg_._758

7. 3alpha,7alpha,24-trihydroxy-5beta-cholestanoyl-CoA:NAD+ oxidoreductase, EC 1.1.1.35
   NAD + 3alpha,7alpha,24-Trihydroxy-5beta-cholestanoyl-CoA <-> NADH + H+ + 3alpha,7alpha-Dihydroxy-5beta-24-oxocholestanoyl-CoA  (cytosol)
   Genes: 1423817_._3_._peg_._758

8. Propanoyl-CoA:acetyl-CoA C-acyltransferase, EC 2.3.1.176
   Propionyl-CoA + Chenodeoxycholoyl-CoA <-> CoA + 3alpha,7alpha-Dihydroxy-5beta-24-oxocholestanoyl-CoA  (cytosol)
   Genes: 1423817_._3_._peg_._1028

Subsystem: Primary bile acid biosynthesis